Transport reactions in an organism that the file does not name (part 8 of 34)
Subsystem of ecMouseGEM_batch (ecModels, model), a genome-scale metabolic model of an organism that the file does not name. It holds 8332 reactions and 580 genes.

1434. 17Beta-Estradiol 3-Glucosiduronic Acid Transport by ABCa8 (No1)
   ATP [cytosol] + estradiol-17beta 3-glucuronide [extracellular] + H2O [cytosol] + 5.2214e-06 prot_Q8K440 [cytosol] -> ADP [cytosol] + estradiol-17beta 3-glucuronide [cytosol] + H+ [cytosol] + Pi [cytosol]
   Genes: Abca8b

1435. MA-R07649
   estradiol-17beta 3-glucuronide [cytosol] -> estradiol-17beta 3-glucuronide [endoplasmic reticulum]
   Genes: Slco1a4 or Slco1b2 or Slco1c1 or Slco4a1

1436. (reversible)
   estradiol-17beta 3-glucuronide [endoplasmic reticulum] -> estradiol-17beta 3-glucuronide [cytosol]
   Genes: Slco1a4 or Slco1b2 or Slco1c1 or Slco4a1

1437. MA-R07902
   2 HCO3- [cytosol] + oxalate [extracellular] -> 2 HCO3- [extracellular] + oxalate [cytosol]
   Genes: Slc26a1 or Slc26a2 or Slc26a3

1438. MA-R06531
   2 chloride [extracellular] + oxalate [cytosol] -> 2 chloride [cytosol] + oxalate [extracellular]
   Genes: Slc26a6

1439. MA-R08736
   oxalate [cytosol] + 2 sulfate [extracellular] -> oxalate [extracellular] + 2 sulfate [cytosol]
   Genes: Slc26a6

1440. MA-R01913
   2 ATP [cytosol] + 2 H2O [cytosol] + sulfate [cytosol] -> 2 ADP [cytosol] + 2 H+ [cytosol] + 2 Pi [cytosol] + sulfate [extracellular]

1441. MA-R07699
   2 Na+ [extracellular] + sulfate [extracellular] -> 2 Na+ [cytosol] + sulfate [cytosol]
   Genes: Slc13a1 or Slc13a4

1442. MA-R06530
   chloride [extracellular] + 2 sulfate [cytosol] -> chloride [cytosol] + 2 sulfate [extracellular]
   Genes: Slc26a6

1443. MA-R07700
   3 Na+ [extracellular] + sulfate [extracellular] -> 3 Na+ [cytosol] + sulfate [cytosol]
   Genes: Slc13a1

1444. MA-R07770
   sulfate [cytosol] -> sulfate [lysosome]

1445. (reversible)
   sulfate [lysosome] -> sulfate [cytosol]

1446. Active Transport, EC 4.1.3.6
   ATP [cytosol] + H2O [cytosol] + sulfate [cytosol] -> ADP [cytosol] + H+ [cytosol] + Pi [cytosol] + sulfate [extracellular]

1447. MA-R09590
   2 H+ [extracellular] + sulfate [extracellular] -> 2 H+ [cytosol] + sulfate [cytosol]
   Genes: Slc26a1 or Slc26a2

1448. Transport of 5-Hydroxyindoleacetate
   sulfate [cytosol] + 5-hydroxyindoleacetate [extracellular] -> 5-hydroxyindoleacetate [cytosol] + sulfate [extracellular]
   Genes: Slc4a1

1449. Transport of 5-Hydroxyindoleacetate (reversible)
   5-hydroxyindoleacetate [cytosol] + sulfate [extracellular] -> sulfate [cytosol] + 5-hydroxyindoleacetate [extracellular]
   Genes: Slc4a1

1450. Transport of Quinolinic Acid
   sulfate [cytosol] + quinolinate [extracellular] -> quinolinate [cytosol] + sulfate [extracellular]
   Genes: Slc22a6

1451. Transport of Quinolinic Acid (reversible)
   quinolinate [cytosol] + sulfate [extracellular] -> sulfate [cytosol] + quinolinate [extracellular]
   Genes: Slc22a6

1452. (reversible)
   succinate [mitochondria] + sulfate [cytosol] -> succinate [cytosol] + sulfate [mitochondria]
   Genes: Slc25a10

1453. MA-R04862
   Pi [mitochondria] + succinate [cytosol] -> Pi [cytosol] + succinate [mitochondria]
   Genes: Slc25a10

1454. MA-R04854
   fumarate [cytosol] + succinate [mitochondria] -> fumarate [mitochondria] + succinate [cytosol]
   Genes: Slc25a10

1455. (reversible)
   fumarate [mitochondria] + succinate [cytosol] -> fumarate [cytosol] + succinate [mitochondria]
   Genes: Slc25a10

1456. MA-R03971
   fumarate [cytosol] + Pi [mitochondria] -> fumarate [mitochondria] + Pi [cytosol]
   Genes: Slc25a10

1457. (reversible)
   fumarate [mitochondria] + malate [cytosol] -> fumarate [cytosol] + malate [mitochondria]
   Genes: Slc25a11

1458. MA-R04855
   fumarate [cytosol] + malate [mitochondria] -> fumarate [mitochondria] + malate [cytosol]
   Genes: Slc25a11

1459. (reversible)
   fumarate [mitochondria] + thiosulfate [cytosol] -> fumarate [cytosol] + thiosulfate [mitochondria]
   Genes: Slc25a10

1460. MA-R06521
   fumarate [cytosol] + thiosulfate [mitochondria] -> fumarate [mitochondria] + thiosulfate [cytosol]
   Genes: Slc25a10

1461. (reversible)
   fumarate [mitochondria] + sulfite [cytosol] -> fumarate [cytosol] + sulfite [mitochondria]
   Genes: Slc25a10

1462. MA-R08741
   fumarate [cytosol] + sulfite [mitochondria] -> fumarate [mitochondria] + sulfite [cytosol]
   Genes: Slc25a10

1463. (reversible)
   fumarate [mitochondria] + sulfate [cytosol] -> fumarate [cytosol] + sulfate [mitochondria]
   Genes: Slc25a10

1464. MA-R08742
   fumarate [cytosol] + sulfate [mitochondria] -> fumarate [mitochondria] + sulfate [cytosol]
   Genes: Slc25a10

1465. (reversible)
   malate [mitochondria] + sulfate [cytosol] -> malate [cytosol] + sulfate [mitochondria]
   Genes: Slc25a10

1466. MA-R04865
   malate [cytosol] + Pi [mitochondria] -> malate [mitochondria] + Pi [cytosol]
   Genes: Slc25a10

1467. MA-R03949
   malate [mitochondria] + OAA [cytosol] -> malate [cytosol] + OAA [mitochondria]

1468. MA-R04867
   malate [cytosol] + sulfate [mitochondria] -> malate [mitochondria] + sulfate [cytosol]
   Genes: Slc25a10

1469. MA-R06291
   H+ [cytosol] + isocitrate [cytosol] + malate [mitochondria] -> H+ [mitochondria] + isocitrate [mitochondria] + malate [cytosol]
   Genes: Slc25a1

1470. MA-R04972
   citrate [cytosol] + isocitrate [mitochondria] -> citrate [mitochondria] + isocitrate [cytosol]
   Genes: Slc25a1

1471. MA-R04964
   citrate [mitochondria] + H+ [mitochondria] + malate [cytosol] -> citrate [cytosol] + H+ [cytosol] + malate [mitochondria]
   Genes: Slc25a1

1472. MA-R06287
   citrate [cytosol] + H+ [cytosol] + succinate [mitochondria] -> citrate [mitochondria] + H+ [mitochondria] + succinate [cytosol]
   Genes: Slc25a1

1473. MA-R04971
   citrate [mitochondria] + PEP [cytosol] -> citrate [cytosol] + PEP [mitochondria]
   Genes: Slc25a1

1474. MA-R06288
   citrate [cytosol] + H+ [cytosol] + oxalate [mitochondria] -> citrate [mitochondria] + H+ [mitochondria] + oxalate [cytosol]
   Genes: Slc25a1

1475. MA-R04957
   citrate [mitochondria] -> citrate [cytosol]

1476. Citrate Transport, Mitochondrial, EC 4.2.1.56
   citrate [cytosol] + malate [mitochondria] -> citrate [mitochondria] + malate [cytosol]
   Genes: Slc25a1

1477. MA-R06276
   cis-aconitate [cytosol] + citrate [mitochondria] -> cis-aconitate [mitochondria] + citrate [cytosol]
   Genes: Slc25a1

1478. MA-R06298
   cis-aconitate [mitochondria] + PEP [cytosol] -> cis-aconitate [cytosol] + PEP [mitochondria]
   Genes: Slc25a1

1479. MA-R06277
   cis-aconitate [cytosol] + isocitrate [mitochondria] -> cis-aconitate [mitochondria] + isocitrate [cytosol]
   Genes: Slc25a1

1480. Mitochondrial Carrier (Mc) Tcdb:2.A.29.7.2
   cis-aconitate [mitochondria] + succinate [cytosol] -> cis-aconitate [cytosol] + succinate [mitochondria]
   Genes: Slc25a1

1481. MA-R06294
   cis-aconitate [cytosol] + H+ [cytosol] + succinate [mitochondria] -> cis-aconitate [mitochondria] + H+ [mitochondria] + succinate [cytosol]
   Genes: Slc25a1

1482. Mitochondrial Carrier (Mc) Tcdb:2.A.29.7.2
   cis-aconitate [mitochondria] + malate [cytosol] -> cis-aconitate [cytosol] + malate [mitochondria]
   Genes: Slc25a1

1483. MA-R06295
   cis-aconitate [cytosol] + H+ [cytosol] + malate [mitochondria] -> cis-aconitate [mitochondria] + H+ [mitochondria] + malate [cytosol]
   Genes: Slc25a1

1484. Mitochondrial Carrier (Mc) Tcdb:2.A.29.7.2
   cis-aconitate [mitochondria] + oxalate [cytosol] -> cis-aconitate [cytosol] + oxalate [mitochondria]
   Genes: Slc25a1

1485. MA-R06296
   cis-aconitate [cytosol] + H+ [cytosol] + oxalate [mitochondria] -> cis-aconitate [mitochondria] + H+ [mitochondria] + oxalate [cytosol]
   Genes: Slc25a1

1486. (reversible)
   cis-aconitate [mitochondria] + citrate [cytosol] -> cis-aconitate [cytosol] + citrate [mitochondria]
   Genes: Slc25a1

1487. Transport of Cis-Aconitate, Extracellular
   cis-aconitate [cytosol] + 3 Na+ [cytosol] -> 3 Na+ [extracellular] + cis-aconitate [extracellular]

1488. Transport of Cis-Aconitate, Extracellular (reversible)
   3 Na+ [extracellular] + cis-aconitate [extracellular] -> cis-aconitate [cytosol] + 3 Na+ [cytosol]

1489. (reversible)
   cis-aconitate [cytosol] + PEP [mitochondria] -> cis-aconitate [mitochondria] + PEP [cytosol]
   Genes: Slc25a1

1490. (reversible)
   cis-aconitate [mitochondria] + isocitrate [cytosol] -> cis-aconitate [cytosol] + isocitrate [mitochondria]
   Genes: Slc25a1

1491. Mitochondrial Carrier (Mc) Tcdb:2.A.29.7.2 (reversible)
   AKG [mitochondria] + cis-aconitate [cytosol] -> AKG [cytosol] + cis-aconitate [mitochondria]
   Genes: Slc25a1

1492. Mitochondrial Carrier (Mc) Tcdb:2.A.29.7.2 (reversible)
   cis-aconitate [cytosol] + succinate [mitochondria] -> cis-aconitate [mitochondria] + succinate [cytosol]
   Genes: Slc25a1

1493. MA-R04863
   succinate [cytosol] + sulfate [mitochondria] -> succinate [mitochondria] + sulfate [cytosol]
   Genes: Slc25a10

1494. MA-R06290
   H+ [cytosol] + isocitrate [cytosol] + succinate [mitochondria] -> H+ [mitochondria] + isocitrate [mitochondria] + succinate [cytosol]
   Genes: Slc25a1

1495. MA-R06297
   isocitrate [mitochondria] + PEP [cytosol] -> isocitrate [cytosol] + PEP [mitochondria]
   Genes: Slc25a1

1496. MA-R06292
   H+ [cytosol] + isocitrate [cytosol] + oxalate [mitochondria] -> H+ [mitochondria] + isocitrate [mitochondria] + oxalate [cytosol]
   Genes: Slc25a1

1497. Mitochondrial Carrier (Mc) Tcdb:2.A.29.7.2
   isocitrate [mitochondria] + malate [cytosol] -> isocitrate [cytosol] + malate [mitochondria]
   Genes: Slc25a1

1498. MA-R06986
   isocitrate [cytosol] -> isocitrate [peroxisome]

1499. (reversible)
   isocitrate [peroxisome] -> isocitrate [cytosol]

1500. (reversible)
   citrate [mitochondria] + isocitrate [cytosol] -> citrate [cytosol] + isocitrate [mitochondria]
   Genes: Slc25a1

1501. Mitochondrial Carrier (Mc) Tcdb:2.A.29.7.2
   citrate [cytosol] + succinate [mitochondria] -> citrate [mitochondria] + succinate [cytosol]
   Genes: Slc25a1

1502. Mitochondrial Carrier (Mc) Tcdb:2.A.29.7.2
   citrate [mitochondria] + oxalate [cytosol] -> citrate [cytosol] + oxalate [mitochondria]
   Genes: Slc25a1

1503. (reversible)
   citrate [cytosol] + PEP [mitochondria] -> citrate [mitochondria] + PEP [cytosol]
   Genes: Slc25a1

1504. Citrate Transport, Mitochondrial (reversible), EC 4.2.1.56
   citrate [mitochondria] + malate [cytosol] -> citrate [cytosol] + malate [mitochondria]
   Genes: Slc25a1

1505. Mitochondrial Carrier (Mc) Tcdb:2.A.29.7.2 (reversible)
   citrate [cytosol] + oxalate [mitochondria] -> citrate [mitochondria] + oxalate [cytosol]
   Genes: Slc25a1

1506. Mitochondrial Carrier (Mc) Tcdb:2.A.29.7.2 (reversible)
   citrate [mitochondria] + succinate [cytosol] -> citrate [cytosol] + succinate [mitochondria]
   Genes: Slc25a1

1507. (reversible)
   succinate [mitochondria] + sulfite [cytosol] -> succinate [cytosol] + sulfite [mitochondria]
   Genes: Slc25a10

1508. MA-R04864
   succinate [cytosol] + sulfite [mitochondria] -> succinate [mitochondria] + sulfite [cytosol]
   Genes: Slc25a10

1509. Mitochondrial Carrier (Mc) Tcdb:2.A.29.7.2 (reversible)
   isocitrate [cytosol] + succinate [mitochondria] -> isocitrate [mitochondria] + succinate [cytosol]
   Genes: Slc25a1

1510. Mitochondrial Carrier (Mc) Tcdb:2.A.29.7.2
   isocitrate [mitochondria] + succinate [cytosol] -> isocitrate [cytosol] + succinate [mitochondria]
   Genes: Slc25a1

1511. (reversible)
   isocitrate [cytosol] + PEP [mitochondria] -> isocitrate [mitochondria] + PEP [cytosol]
   Genes: Slc25a1

1512. Mitochondrial Carrier (Mc) Tcdb:2.A.29.7.2
   isocitrate [mitochondria] + oxalate [cytosol] -> isocitrate [cytosol] + oxalate [mitochondria]
   Genes: Slc25a1

1513. Mitochondrial Carrier (Mc) Tcdb:2.A.29.7.2 (reversible)
   isocitrate [cytosol] + malate [mitochondria] -> isocitrate [mitochondria] + malate [cytosol]
   Genes: Slc25a1

1514. MA-R04868
   malate [cytosol] + sulfite [mitochondria] -> malate [mitochondria] + sulfite [cytosol]
   Genes: Slc25a10

1515. (reversible)
   malate [mitochondria] + sulfite [cytosol] -> malate [cytosol] + sulfite [mitochondria]
   Genes: Slc25a10

1516. MA-R06522
   malate [cytosol] + thiosulfate [mitochondria] -> malate [mitochondria] + thiosulfate [cytosol]
   Genes: Slc25a10

1517. (reversible)
   malate [mitochondria] + thiosulfate [cytosol] -> malate [cytosol] + thiosulfate [mitochondria]
   Genes: Slc25a10

1518. Transport Reaction for Malate (reversible)
   malate [cytosol] -> malate [peroxisome]

1519. Transport Reaction for Malate
   malate [peroxisome] -> malate [cytosol]

1520. Transport of L-Malate (reversible)
   malate [cytosol] -> malate [extracellular]

1521. Transport of L-Malate
   malate [extracellular] -> malate [cytosol]

1522. Mitochondrial Carrier (Mc) Tcdb:2.A.29.7.2 (reversible)
   cis-aconitate [cytosol] + malate [mitochondria] -> cis-aconitate [mitochondria] + malate [cytosol]
   Genes: Slc25a1

1523. Transport of Methylmalonate, Antiport with Thio-Sulphate (reversible)
   thiosulfate [cytosol] + methylmalonate [extracellular] -> methylmalonate [cytosol] + thiosulfate [extracellular]

1524. MA-R03789
   methylmalonate [cytosol] -> methylmalonate [mitochondria]

1525. (reversible)
   methylmalonate [mitochondria] -> methylmalonate [cytosol]

1526. Transport of Methylmalonate, Antiport with Sulphite
   methylmalonate [cytosol] + sulfite [extracellular] -> sulfite [cytosol] + methylmalonate [extracellular]

1527. Transport of Methylmalonate, Antiport with Sulphite (reversible)
   sulfite [cytosol] + methylmalonate [extracellular] -> methylmalonate [cytosol] + sulfite [extracellular]

1528. Transport of Methylmalonate, Antiport with Sulphate
   methylmalonate [cytosol] + sulfate [extracellular] -> sulfate [cytosol] + methylmalonate [extracellular]

1529. Transport of Methylmalonate, Antiport with Sulphate (reversible)
   sulfate [cytosol] + methylmalonate [extracellular] -> methylmalonate [cytosol] + sulfate [extracellular]

1530. Transport of Methylmalonate, Antiport with Thio-Sulphate
   methylmalonate [cytosol] + thiosulfate [extracellular] -> thiosulfate [cytosol] + methylmalonate [extracellular]

1531. Transport of Methylmalonate, Antiport with Phsophate (reversible)
   Pi [cytosol] + methylmalonate [extracellular] -> methylmalonate [cytosol] + Pi [extracellular]

1532. Transport of Methylmalonate, Antiport with Phsophate
   methylmalonate [cytosol] + Pi [extracellular] -> Pi [cytosol] + methylmalonate [extracellular]

1533. (reversible)
   malonate [mitochondria] + sulfate [cytosol] -> malonate [cytosol] + sulfate [mitochondria]
   Genes: Slc25a10

1534. MA-R07903
   malonate [cytosol] -> malonate [extracellular]

1535. (reversible)
   malonate [extracellular] -> malonate [cytosol]

1536. MA-R04870
   malonate [cytosol] + Pi [mitochondria] -> malonate [mitochondria] + Pi [cytosol]
   Genes: Slc25a10

1537. (reversible)
   malonate [mitochondria] + sulfite [cytosol] -> malonate [cytosol] + sulfite [mitochondria]
   Genes: Slc25a10

1538. MA-R04871
   malonate [cytosol] + sulfate [mitochondria] -> malonate [mitochondria] + sulfate [cytosol]
   Genes: Slc25a10

1539. (reversible)
   sulfate [cytosol] -> sulfate [endoplasmic reticulum]

1540. MA-R09626
   sulfate [endoplasmic reticulum] -> sulfate [cytosol]

1541. MA-R04872
   malonate [cytosol] + sulfite [mitochondria] -> malonate [mitochondria] + sulfite [cytosol]
   Genes: Slc25a10

1542. MA-R03951
   Na+ [cytosol] + sulfite [cytosol] -> Na+ [extracellular] + sulfite [extracellular]

1543. (reversible)
   Na+ [extracellular] + sulfite [extracellular] -> Na+ [cytosol] + sulfite [cytosol]

1544. (No1)
   2 ferricytochrome C [mitochondria] + H2O [cytosol] + sulfite [cytosol] + 9.8853e-06 prot_Q8R086 [cytosol] -> 2 ferrocytochrome C [mitochondria] + 2 H+ [cytosol] + sulfate [cytosol]
   Genes: Suox

1545. Malonate Transport, Antiport with Chloride
   chloride [extracellular] + malonate [cytosol] -> chloride [cytosol] + malonate [extracellular]

1546. Malonate Transport, Antiport with Bicarbonate (reversible)
   HCO3- [cytosol] + malonate [extracellular] -> HCO3- [extracellular] + malonate [cytosol]

1547. MA-R08853
   3 Na+ [extracellular] + thiosulfate [extracellular] -> 3 Na+ [cytosol] + thiosulfate [cytosol]
   Genes: Slc13a1

1548. Mitochondrial Carrier (Mc) Tcdb:2.A.29.7.2 (reversible)
   isocitrate [cytosol] + oxalate [mitochondria] -> isocitrate [mitochondria] + oxalate [cytosol]
   Genes: Slc25a1

1549. MA-R06331
   oxalate [cytosol] + Pi [mitochondria] -> oxalate [mitochondria] + Pi [cytosol]
   Genes: Slc25a10

1550. Mitochondrial Carrier (Mc) Tcdb:2.A.29.7.2 (reversible)
   cis-aconitate [cytosol] + oxalate [mitochondria] -> cis-aconitate [mitochondria] + oxalate [cytosol]
   Genes: Slc25a1

1551. Transport of Isocitrate (reversible)
   isocitrate [cytosol] -> isocitrate [extracellular]

1552. Transport of Isocitrate
   isocitrate [extracellular] -> isocitrate [cytosol]

1553. MA-R06987
   succinate [cytosol] -> succinate [peroxisome]

1554. (reversible)
   succinate [peroxisome] -> succinate [cytosol]

1555. Transport of Fumarate (reversible)
   fumarate [cytosol] -> fumarate [extracellular]

1556. Transport of Fumarate
   fumarate [extracellular] -> fumarate [cytosol]

1557. MA-R08076
   2 HCO3- [cytosol] + Na+ [cytosol] -> 2 HCO3- [extracellular] + Na+ [extracellular]
   Genes: Slc4a4 or Slc4a5 or Slc4a7 or Slc4a9

1558. MA-R08077
   3 HCO3- [cytosol] + Na+ [cytosol] -> 3 HCO3- [extracellular] + Na+ [extracellular]
   Genes: Slc4a4 or Slc4a5 or Slc4a7 or Slc4a9

1559. MA-R08551
   HCO3- [cytosol] + leukotriene C4 [extracellular] -> HCO3- [extracellular] + leukotriene C4 [cytosol]
   Genes: Slco1b2

1560. (No1)
   leukotriene C4 [cytosol] + 2.9551e-10 prot_O35379 [cytosol] -> leukotriene C4 [extracellular]
   Genes: Abcc1

1561. Leukotriene Transport by ABCa8 (No1)
   ATP [cytosol] + H2O [cytosol] + leukotriene C4 [extracellular] + 5.2214e-06 prot_Q8K440 [cytosol] -> ADP [cytosol] + H+ [cytosol] + leukotriene C4 [cytosol] + Pi [cytosol]
   Genes: Abca8b

1562. MA-R08635
   bilirubin [extracellular] + HCO3- [cytosol] -> bilirubin [cytosol] + HCO3- [extracellular]
   Genes: Slco1b2

1563. MA-R08659
   cholate [extracellular] + HCO3- [cytosol] -> cholate [cytosol] + HCO3- [extracellular]
   Genes: Slco1a4 or Slco1b2

1564. MA-R01850
   cholate [cytosol] -> cholate [endoplasmic reticulum]

1565. (reversible)
   cholate [endoplasmic reticulum] -> cholate [cytosol]

1566. (arm)
   ATP + cholate + H2O -> pmet_MA-R08658  (cytosol)
   Genes: Abcb11 or Abcc3

1567. (No1)
   5.2214e-06 prot_Q9QY30 [cytosol] + pmet_MA-R08658 [cytosol] -> ADP [cytosol] + cholate [extracellular] + H+ [cytosol] + Pi [cytosol]
   Genes: Abcb11

1568. MA-R08660
   cholate [extracellular] + 2 Na+ [extracellular] -> cholate [cytosol] + 2 Na+ [cytosol]
   Genes: Slc10a1 or Slc10a2

1569. (No2)
   5.2214e-06 prot_B2RX12 [cytosol] + pmet_MA-R08658 [cytosol] -> ADP [cytosol] + cholate [extracellular] + H+ [cytosol] + Pi [cytosol]
   Genes: Abcc3

1570. MA-R08847
   dehydroepiandrosterone sulfate [extracellular] + HCO3- [cytosol] -> dehydroepiandrosterone sulfate [cytosol] + HCO3- [extracellular]
   Genes: Slco1a4 or Slco1b2 or Slco2b1

1571. MA-R08879
   glycocholate [extracellular] + HCO3- [cytosol] -> glycocholate [cytosol] + HCO3- [extracellular]
   Genes: Slco1a4 or Slco1b2

1572. MA-R01852
   glycocholate [cytosol] + lepidimoide [cytosol] -> glycocholate [extracellular] + lepidimoide [extracellular]
   Genes: Slc10a1

1573. Bile Acid Intracellular Transport, EC 2.4.1.88
   glycocholate [extracellular] -> glycocholate [cytosol]

1574. Bile Acid Intracellular Transport (reversible), EC 2.4.1.88
   glycocholate [cytosol] -> glycocholate [extracellular]

1575. (reversible)
   glycocholate [extracellular] + lepidimoide [extracellular] -> glycocholate [cytosol] + lepidimoide [cytosol]
   Genes: Slc10a1

1576. Bile Acid Intracellular Transport (reversible)
   glycocholate [cytosol] -> glycocholate [peroxisome]

1577. Bile Acid Intracellular Transport
   glycocholate [peroxisome] -> glycocholate [cytosol]

1578. MA-R01859
   glycochenodeoxycholate [cytosol] + lepidimoide [cytosol] -> glycochenodeoxycholate [extracellular] + lepidimoide [extracellular]

1579. Bile Acid Intracellular Transport, EC 1.14.19.1
   glycochenodeoxycholate [extracellular] -> glycochenodeoxycholate [cytosol]

1580. Bile Acid Intracellular Transport (reversible), EC 1.14.19.1
   glycochenodeoxycholate [cytosol] -> glycochenodeoxycholate [extracellular]

1581. (reversible)
   glycochenodeoxycholate [extracellular] + lepidimoide [extracellular] -> glycochenodeoxycholate [cytosol] + lepidimoide [cytosol]

1582. Bile Acid Intracellular Transport (reversible), EC 1.14.19.1
   glycochenodeoxycholate [cytosol] -> glycochenodeoxycholate [peroxisome]

1583. Bile Acid Intracellular Transport, EC 1.14.19.1
   glycochenodeoxycholate [peroxisome] -> glycochenodeoxycholate [cytosol]

1584. MA-R08932
   HCO3- [cytosol] + prostaglandin D2 [extracellular] -> HCO3- [extracellular] + prostaglandin D2 [cytosol]
   Genes: Slco2a1

1585. MA-R01331
   prostaglandin D2 [cytosol] -> prostaglandin D2 [endoplasmic reticulum]

1586. (reversible)
   prostaglandin D2 [endoplasmic reticulum] -> prostaglandin D2 [cytosol]

1587. MA-R08933
   HCO3- [cytosol] + prostaglandin E1 [extracellular] -> HCO3- [extracellular] + prostaglandin E1 [cytosol]
   Genes: Slco2a1

1588. MA-R08934
   ATP [cytosol] + H2O [cytosol] + prostaglandin E1 [cytosol] -> ADP [cytosol] + H+ [cytosol] + Pi [cytosol] + prostaglandin E1 [extracellular]
   Genes: Abcc4

1589. MA-R06268
   prostaglandin E1 [extracellular] -> prostaglandin E1 [cytosol]
   Genes: Slco2a1 or Slco3a1

1590. MA-R08936
   HCO3- [cytosol] + prostaglandin H2 [extracellular] -> HCO3- [extracellular] + prostaglandin H2 [cytosol]
   Genes: Slco2a1

1591. MA-R06273
   prostaglandin H2 [cytosol] -> prostaglandin H2 [extracellular]
   Genes: Slc22a19

1592. (reversible)
   prostaglandin H2 [extracellular] -> prostaglandin H2 [cytosol]
   Genes: Slc22a19

1593. MA-R01311
   prostaglandin H2 [cytosol] -> prostaglandin H2 [endoplasmic reticulum]

1594. (reversible)
   prostaglandin H2 [endoplasmic reticulum] -> prostaglandin H2 [cytosol]

1595. Free Diffusion
   HCO3- [cytosol] -> HCO3- [mitochondria]

1596. Free Diffusion (reversible)
   HCO3- [mitochondria] -> HCO3- [cytosol]

1597. Resistance-Nodulation-Cell Division (Rnd) Tcdb:2.A.60.1.14
   glutathionyl-leukotriene C4 [cytosol] + HCO3- [cytosol] + Chenodeoxycholate [extracellular] -> glutathionyl-leukotriene C4 [extracellular] + HCO3- [extracellular] + Chenodeoxycholate [cytosol]
   Genes: Slco1a4

1598. Facilitated Diffusion
   Chenodeoxycholate [cytosol] -> Chenodeoxycholate [endoplasmic reticulum]

1599. Facilitated Diffusion (reversible)
   Chenodeoxycholate [endoplasmic reticulum] -> Chenodeoxycholate [cytosol]

1600. ATP-Binding Cassette (ABC) Tcdb:3.A.1.208.2 (No1)
   ATP [cytosol] + H2O [cytosol] + Chenodeoxycholate [cytosol] + 5.2214e-06 prot_Q8VI47 [cytosol] -> ADP [cytosol] + H+ [cytosol] + Pi [cytosol] + Chenodeoxycholate [extracellular]
   Genes: Abcc2

1601. Glycoside-Pentoside-Hexuronide (Gph):Cation Symporter Tcdb:2.A.28.1.1
   2 Na+ [extracellular] + Chenodeoxycholate [extracellular] -> 2 Na+ [cytosol] + Chenodeoxycholate [cytosol]
   Genes: Slc10a1

1602. Formation of Sulfochenodeoxycholate (No1)
   PAPS + Chenodeoxycholate + 0.00013889 prot_P52843 -> H+ + PAP + sulfochenodeoxycholate  (cytosol)
   Genes: Sult2a1

1603. Transport of Bile Acid, Sulfochenodeoxycholate, Active Transport (arm)
   ATP + H2O + sulfochenodeoxycholate -> pmet_MA-R10454  (cytosol)
   Genes: Abcc2 or Abcc3 or Abcc4 or Abcg2

1604. Transport of Bile Acid, Sulfochenodeoxycholate, Active Transport (No1)
   5.2214e-06 prot_Q8VI47 [cytosol] + pmet_MA-R10454 [cytosol] -> ADP [cytosol] + H+ [cytosol] + Pi [cytosol] + sulfochenodeoxycholate [extracellular]
   Genes: Abcc2

1605. MA-R05439
   2 Na+ [extracellular] + sulfochenodeoxycholate [extracellular] -> 2 Na+ [cytosol] + sulfochenodeoxycholate [cytosol]
   Genes: Slc10a1 or Slc10a2

1606. Chenodeoxycholic acid 3-sulfate transport via bicarbonate countertransport
   HCO3- [cytosol] + sulfochenodeoxycholate [extracellular] -> HCO3- [extracellular] + sulfochenodeoxycholate [cytosol]
   Genes: Slco1b2

1607. Transport of Bile Acid, Sulfochenodeoxycholate, Active Transport (No2)
   5.2214e-06 prot_B2RX12 [cytosol] + pmet_MA-R10454 [cytosol] -> ADP [cytosol] + H+ [cytosol] + Pi [cytosol] + sulfochenodeoxycholate [extracellular]
   Genes: Abcc3

1608. Transport of Bile Acid, Sulfochenodeoxycholate, Active Transport (No3)
   5.2214e-06 prot_Q7TMS5 [cytosol] + pmet_MA-R10454 [cytosol] -> ADP [cytosol] + H+ [cytosol] + Pi [cytosol] + sulfochenodeoxycholate [extracellular]
   Genes: Abcg2

1609. Resistance-Nodulation-Cell Division (Rnd) Tcdb:2.A.60.1.14
   HCO3- [cytosol] + S-glutathionyl-2-4-dinitrobenzene [cytosol] + Chenodeoxycholate [extracellular] -> HCO3- [extracellular] + S-glutathionyl-2-4-dinitrobenzene [extracellular] + Chenodeoxycholate [cytosol]
   Genes: Slco1a4

1610. Resistance-Nodulation-Cell Division (Rnd) Tcdb:2.A.60.1.14
   HCO3- [cytosol] + S-glutathionyl-ethacrynic acid [cytosol] + Chenodeoxycholate [extracellular] -> HCO3- [extracellular] + S-glutathionyl-ethacrynic acid [extracellular] + Chenodeoxycholate [cytosol]
   Genes: Slco1a4

1611. Resistance-Nodulation-Cell Division (Rnd) Tcdb:2.A.60.1.2
   GSH [cytosol] + HCO3- [cytosol] + 10-HETE [extracellular] -> 10-HETE [cytosol] + GSH [extracellular] + HCO3- [extracellular]
   Genes: Slco2a1

1612. Transport by OATP1B Carriers into Extracellular Space
   coproporphyrin I [extracellular] + HCO3- [cytosol] -> coproporphyrin I [cytosol] + HCO3- [extracellular]
   Genes: Slco1b2

1613. MA-R09649
   coproporphyrin I [cytosol] -> coproporphyrin I [extracellular]

1614. (reversible)
   coproporphyrin I [extracellular] -> coproporphyrin I [cytosol]

1615. Transport by Atb Binding Cassette Transporter ABCc2 into Extracellular Space (No1)
   ATP [cytosol] + coproporphyrin I [cytosol] + H2O [cytosol] + 5.2214e-06 prot_Q8VI47 [cytosol] -> ADP [cytosol] + coproporphyrin I [extracellular] + H+ [cytosol] + Pi [cytosol]
   Genes: Abcc2

1616. Transport by OATP1B Carriers into Extracellular Space, EC 3.6.3.44
   coproporphyrin III [extracellular] + HCO3- [cytosol] -> coproporphyrin III [cytosol] + HCO3- [extracellular]
   Genes: Slco1b2 or Slco2b1

1617. MA-R09650
   coproporphyrin III [cytosol] -> coproporphyrin III [extracellular]

1618. (reversible)
   coproporphyrin III [extracellular] -> coproporphyrin III [cytosol]

1619. Transport by Atb Binding Cassette Transporter ABCc2 into Extracellular Space (arm)
   ATP + coproporphyrin III + H2O -> pmet_MA-R11799  (cytosol)
   Genes: Abcb6 or Abcc2

1620. Transport by Atb Binding Cassette Transporter ABCc2 into Extracellular Space (No1)
   pmet_MA-R11799 [cytosol] + 5.2214e-06 prot_Q9DC29 [cytosol] -> ADP [cytosol] + coproporphyrin III [extracellular] + H+ [cytosol] + Pi [cytosol]
   Genes: Abcb6

1621. Transport by Atb Binding Cassette Transporter ABCc2 into Extracellular Space (No2)
   5.2214e-06 prot_Q8VI47 [cytosol] + pmet_MA-R11799 [cytosol] -> ADP [cytosol] + coproporphyrin III [extracellular] + H+ [cytosol] + Pi [cytosol]
   Genes: Abcc2

1622. Taurocholic acid 3-sulfate transport via bicarbonate countertransport
   HCO3- [cytosol] + Taurocholic acid 3-sulfate [extracellular] -> HCO3- [extracellular] + Taurocholic acid 3-sulfate [cytosol]
   Genes: Slco1b2

1623. Taurocholic acid 3-sulfate ABC bile acid transporter (arm)
   ATP + H2O + Taurocholic acid 3-sulfate -> pmet_MA-R12284  (cytosol)
   Genes: Abcc2 or Abcc3 or Abcc4 or Abcg2

1624. Taurocholic acid 3-sulfate ABC bile acid transporter (No1)
   5.2214e-06 prot_Q8VI47 [cytosol] + pmet_MA-R12284 [cytosol] -> ADP [cytosol] + H+ [cytosol] + Pi [cytosol] + Taurocholic acid 3-sulfate [extracellular]
   Genes: Abcc2

1625. Taurocholic acid 3-sulfate ABC bile acid transporter (No2)
   5.2214e-06 prot_B2RX12 [cytosol] + pmet_MA-R12284 [cytosol] -> ADP [cytosol] + H+ [cytosol] + Pi [cytosol] + Taurocholic acid 3-sulfate [extracellular]
   Genes: Abcc3

1626. Taurocholic acid 3-sulfate ABC bile acid transporter (No3)
   5.2214e-06 prot_Q7TMS5 [cytosol] + pmet_MA-R12284 [cytosol] -> ADP [cytosol] + H+ [cytosol] + Pi [cytosol] + Taurocholic acid 3-sulfate [extracellular]
   Genes: Abcg2

1627. Taurochenodeoxycholic acid 3-sulfate transport via bicarbonate countertransport
   HCO3- [cytosol] + Taurochenodeoxycholic acid 3-sulfate [extracellular] -> HCO3- [extracellular] + Taurochenodeoxycholic acid 3-sulfate [cytosol]
   Genes: Slco1b2

1628. Taurochenodeoxycholic acid 3-sulfate ABC bile acid transporter (arm)
   ATP + H2O + Taurochenodeoxycholic acid 3-sulfate -> pmet_MA-R12287  (cytosol)
   Genes: Abcc2 or Abcc3 or Abcc4 or Abcg2

1629. Taurochenodeoxycholic acid 3-sulfate ABC bile acid transporter (No1)
   5.2214e-06 prot_Q8VI47 [cytosol] + pmet_MA-R12287 [cytosol] -> ADP [cytosol] + H+ [cytosol] + Pi [cytosol] + Taurochenodeoxycholic acid 3-sulfate [extracellular]
   Genes: Abcc2

1630. Taurochenodeoxycholic acid 3-sulfate ABC bile acid transporter (No2)
   5.2214e-06 prot_B2RX12 [cytosol] + pmet_MA-R12287 [cytosol] -> ADP [cytosol] + H+ [cytosol] + Pi [cytosol] + Taurochenodeoxycholic acid 3-sulfate [extracellular]
   Genes: Abcc3

1631. Taurochenodeoxycholic acid 3-sulfate ABC bile acid transporter (No3)
   5.2214e-06 prot_Q7TMS5 [cytosol] + pmet_MA-R12287 [cytosol] -> ADP [cytosol] + H+ [cytosol] + Pi [cytosol] + Taurochenodeoxycholic acid 3-sulfate [extracellular]
   Genes: Abcg2

1632. Taurodeoxycholic acid 3-sulfate transport via bicarbonate countertransport
   HCO3- [cytosol] + Taurodeoxycholic acid 3-sulfate [extracellular] -> HCO3- [extracellular] + Taurodeoxycholic acid 3-sulfate [cytosol]
   Genes: Slco1b2

1633. Taurodeoxycholic acid 3-sulfate ABC bile acid transporter (arm)
   ATP + H2O + Taurodeoxycholic acid 3-sulfate -> pmet_MA-R12291  (cytosol)
   Genes: Abcc2 or Abcc3 or Abcc4 or Abcg2

1634. Taurodeoxycholic acid 3-sulfate ABC bile acid transporter (No1)
   5.2214e-06 prot_Q8VI47 [cytosol] + pmet_MA-R12291 [cytosol] -> ADP [cytosol] + H+ [cytosol] + Pi [cytosol] + Taurodeoxycholic acid 3-sulfate [extracellular]
   Genes: Abcc2

1635. Taurodeoxycholic acid 3-sulfate ABC bile acid transporter (No2)
   5.2214e-06 prot_B2RX12 [cytosol] + pmet_MA-R12291 [cytosol] -> ADP [cytosol] + H+ [cytosol] + Pi [cytosol] + Taurodeoxycholic acid 3-sulfate [extracellular]
   Genes: Abcc3

1636. Taurodeoxycholic acid 3-sulfate ABC bile acid transporter (No3)
   5.2214e-06 prot_Q7TMS5 [cytosol] + pmet_MA-R12291 [cytosol] -> ADP [cytosol] + H+ [cytosol] + Pi [cytosol] + Taurodeoxycholic acid 3-sulfate [extracellular]
   Genes: Abcg2

1637. taurohyocholic acid transport via bicarbonate countertransport
   HCO3- [cytosol] + Taurohyocholic acid; N-(3alpha,6alpha,7alpha-Trihydroxy-5beta-cholan-24-oyl)taurine [extracellular] -> HCO3- [extracellular] + Taurohyocholic acid; N-(3alpha,6alpha,7alpha-Trihydroxy-5beta-cholan-24-oyl)taurine [cytosol]
   Genes: Slc51a or Slc51b or Slco1b2

1638. taurohyocholic acid ABC bile acid transporter (arm)
   ATP + H2O + Taurohyocholic acid; N-(3alpha,6alpha,7alpha-Trihydroxy-5beta-cholan-24-oyl)taurine -> pmet_MA-R12294  (cytosol)
   Genes: Abcb11 or Abcc2 or Abcc3

1639. taurohyocholic acid ABC bile acid transporter (No1)
   5.2214e-06 prot_Q9QY30 [cytosol] + pmet_MA-R12294 [cytosol] -> ADP [cytosol] + H+ [cytosol] + Pi [cytosol] + Taurohyocholic acid; N-(3alpha,6alpha,7alpha-Trihydroxy-5beta-cholan-24-oyl)taurine [extracellular]
   Genes: Abcb11

1640. taurohyocholic acid transport via sodium cotransport
   2 Na+ [extracellular] + Taurohyocholic acid; N-(3alpha,6alpha,7alpha-Trihydroxy-5beta-cholan-24-oyl)taurine [extracellular] -> 2 Na+ [cytosol] + Taurohyocholic acid; N-(3alpha,6alpha,7alpha-Trihydroxy-5beta-cholan-24-oyl)taurine [cytosol]
   Genes: Slc10a1 or Slc10a2

1641. taurohyocholic acid ABC bile acid transporter (No2)
   5.2214e-06 prot_Q8VI47 [cytosol] + pmet_MA-R12294 [cytosol] -> ADP [cytosol] + H+ [cytosol] + Pi [cytosol] + Taurohyocholic acid; N-(3alpha,6alpha,7alpha-Trihydroxy-5beta-cholan-24-oyl)taurine [extracellular]
   Genes: Abcc2

1642. taurohyocholic acid ABC bile acid transporter (No3)
   5.2214e-06 prot_B2RX12 [cytosol] + pmet_MA-R12294 [cytosol] -> ADP [cytosol] + H+ [cytosol] + Pi [cytosol] + Taurohyocholic acid; N-(3alpha,6alpha,7alpha-Trihydroxy-5beta-cholan-24-oyl)taurine [extracellular]
   Genes: Abcc3

1643. Tauroursodeoxycholic acid 3-sulfate transport via bicarbonate countertransport
   HCO3- [cytosol] + Tauroursodeoxycholic acid 3-sulfate [extracellular] -> HCO3- [extracellular] + Tauroursodeoxycholic acid 3-sulfate [cytosol]
   Genes: Slco1b2

1644. Tauroursodeoxycholic acid 3-sulfate ABC bile acid transporter (arm)
   ATP + H2O + Tauroursodeoxycholic acid 3-sulfate -> pmet_MA-R12297  (cytosol)
   Genes: Abcc2 or Abcc3 or Abcc4 or Abcg2

1645. Tauroursodeoxycholic acid 3-sulfate ABC bile acid transporter (No1)
   5.2214e-06 prot_Q8VI47 [cytosol] + pmet_MA-R12297 [cytosol] -> ADP [cytosol] + H+ [cytosol] + Pi [cytosol] + Tauroursodeoxycholic acid 3-sulfate [extracellular]
   Genes: Abcc2

1646. Tauroursodeoxycholic acid 3-sulfate ABC bile acid transporter (No2)
   5.2214e-06 prot_B2RX12 [cytosol] + pmet_MA-R12297 [cytosol] -> ADP [cytosol] + H+ [cytosol] + Pi [cytosol] + Tauroursodeoxycholic acid 3-sulfate [extracellular]
   Genes: Abcc3

1647. Tauroursodeoxycholic acid 3-sulfate ABC bile acid transporter (No3)
   5.2214e-06 prot_Q7TMS5 [cytosol] + pmet_MA-R12297 [cytosol] -> ADP [cytosol] + H+ [cytosol] + Pi [cytosol] + Tauroursodeoxycholic acid 3-sulfate [extracellular]
   Genes: Abcg2

1648. Ursocholic acid transport via bicarbonate countertransport
   HCO3- [cytosol] + Ursocholic acid; 3alpha,7beta,12alpha-Trihydroxy-5beta-cholan-24-oic acid; 3alpha,7beta,12alpha-Trihydroxy-5beta-cholanic acid; 7beta-Hydroxyisocholic acid; 7-Epicholic acid [extracellular] -> HCO3- [extracellular] + Ursocholic acid; 3alpha,7beta,12alpha-Trihydroxy-5beta-cholan-24-oic acid; 3alpha,7beta,12alpha-Trihydroxy-5beta-cholanic acid; 7beta-Hydroxyisocholic acid; 7-Epicholic acid [cytosol]
   Genes: Slc51a or Slc51b or Slco1b2

1649. Ursocholic acid ABC bile acid transporter (arm)
   ATP + H2O + Ursocholic acid; 3alpha,7beta,12alpha-Trihydroxy-5beta-cholan-24-oic acid; 3alpha,7beta,12alpha-Trihydroxy-5beta-cholanic acid; 7beta-Hydroxyisocholic acid; 7-Epicholic acid -> pmet_MA-R12300  (cytosol)
   Genes: Abcb11 or Abcc2 or Abcc3 or Abcc4

1650. Ursocholic acid ABC bile acid transporter (No1)
   5.2214e-06 prot_Q9QY30 [cytosol] + pmet_MA-R12300 [cytosol] -> ADP [cytosol] + H+ [cytosol] + Pi [cytosol] + Ursocholic acid; 3alpha,7beta,12alpha-Trihydroxy-5beta-cholan-24-oic acid; 3alpha,7beta,12alpha-Trihydroxy-5beta-cholanic acid; 7beta-Hydroxyisocholic acid; 7-Epicholic acid [extracellular]
   Genes: Abcb11

1651. Ursocholic acid transport via sodium cotransport
   2 Na+ [extracellular] + Ursocholic acid; 3alpha,7beta,12alpha-Trihydroxy-5beta-cholan-24-oic acid; 3alpha,7beta,12alpha-Trihydroxy-5beta-cholanic acid; 7beta-Hydroxyisocholic acid; 7-Epicholic acid [extracellular] -> 2 Na+ [cytosol] + Ursocholic acid; 3alpha,7beta,12alpha-Trihydroxy-5beta-cholan-24-oic acid; 3alpha,7beta,12alpha-Trihydroxy-5beta-cholanic acid; 7beta-Hydroxyisocholic acid; 7-Epicholic acid [cytosol]
   Genes: Slc10a1 or Slc10a2

1652. Ursocholic acid ABC bile acid transporter (No2)
   5.2214e-06 prot_Q8VI47 [cytosol] + pmet_MA-R12300 [cytosol] -> ADP [cytosol] + H+ [cytosol] + Pi [cytosol] + Ursocholic acid; 3alpha,7beta,12alpha-Trihydroxy-5beta-cholan-24-oic acid; 3alpha,7beta,12alpha-Trihydroxy-5beta-cholanic acid; 7beta-Hydroxyisocholic acid; 7-Epicholic acid [extracellular]
   Genes: Abcc2

1653. Ursocholic acid ABC bile acid transporter (No3)
   5.2214e-06 prot_B2RX12 [cytosol] + pmet_MA-R12300 [cytosol] -> ADP [cytosol] + H+ [cytosol] + Pi [cytosol] + Ursocholic acid; 3alpha,7beta,12alpha-Trihydroxy-5beta-cholan-24-oic acid; 3alpha,7beta,12alpha-Trihydroxy-5beta-cholanic acid; 7beta-Hydroxyisocholic acid; 7-Epicholic acid [extracellular]
   Genes: Abcc3

1654. Ursodeoxycholic acid 3-sulfate transport via bicarbonate countertransport
   HCO3- [cytosol] + Ursodeoxycholic acid 3-sulfate [extracellular] -> HCO3- [extracellular] + Ursodeoxycholic acid 3-sulfate [cytosol]
   Genes: Slco1b2

1655. Ursodeoxycholic acid 3-sulfate ABC bile acid transporter (arm)
   ATP + H2O + Ursodeoxycholic acid 3-sulfate -> pmet_MA-R12303  (cytosol)
   Genes: Abcc2 or Abcc3 or Abcc4 or Abcg2

1656. Ursodeoxycholic acid 3-sulfate ABC bile acid transporter (No1)
   5.2214e-06 prot_Q8VI47 [cytosol] + pmet_MA-R12303 [cytosol] -> ADP [cytosol] + H+ [cytosol] + Pi [cytosol] + Ursodeoxycholic acid 3-sulfate [extracellular]
   Genes: Abcc2

1657. Ursodeoxycholic acid 3-sulfate ABC bile acid transporter (No2)
   5.2214e-06 prot_B2RX12 [cytosol] + pmet_MA-R12303 [cytosol] -> ADP [cytosol] + H+ [cytosol] + Pi [cytosol] + Ursodeoxycholic acid 3-sulfate [extracellular]
   Genes: Abcc3

1658. Ursodeoxycholic acid 3-sulfate ABC bile acid transporter (No3)
   5.2214e-06 prot_Q7TMS5 [cytosol] + pmet_MA-R12303 [cytosol] -> ADP [cytosol] + H+ [cytosol] + Pi [cytosol] + Ursodeoxycholic acid 3-sulfate [extracellular]
   Genes: Abcg2

1659. Ursodeoxycholic acid transport via bicarbonate countertransport
   HCO3- [cytosol] + ursodeoxycholate [extracellular] -> HCO3- [extracellular] + ursodeoxycholate [cytosol]
   Genes: Slc51a or Slc51b or Slco1b2

1660. Transport of Bile Acid, Ursodeoxycholate, Active Transport (arm)
   ATP + H2O + ursodeoxycholate -> pmet_MA-R10453  (cytosol)
   Genes: Abcb11 or Abcc2 or Abcc3 or Abcc4

1661. Transport of Bile Acid, Ursodeoxycholate, Active Transport (No1)
   5.2214e-06 prot_Q9QY30 [cytosol] + pmet_MA-R10453 [cytosol] -> ADP [cytosol] + H+ [cytosol] + Pi [cytosol] + ursodeoxycholate [extracellular]
   Genes: Abcb11

1662. Ursodeoxycholic acid transport via sodium cotransport
   2 Na+ [extracellular] + ursodeoxycholate [extracellular] -> 2 Na+ [cytosol] + ursodeoxycholate [cytosol]
   Genes: Slc10a1 or Slc10a2